gapseq_com (YunliEricHsieh/IMIC): 4-oxopentanoate degradation
Organism: an organism or community that the file does not name
35 reactions and 42 genes.
The model file names no subsystems; reactions are grouped by the subsystem or pathway that their identifiers have in BiGG, VMH, KEGG or MetaCyc, so a group may be only a fragment of its pathway.

1. acetyl-CoA:propanoyl-CoA 2-C-acetyltransferase
   Acetyl-CoA-c0 + Propionyl-CoA-c0 => 2-Methylacetoacetyl-CoA-c0 + CoA-c0  (c 8)
   Genes: HLX50_08465 or HLX50_19205

2. acetyl-CoA:propanoyl-CoA 2-C-acetyltransferase
   2-Methylacetoacetyl-CoA-c0 + CoA-c0 => Acetyl-CoA-c0 + Propionyl-CoA-c0  (c 8)
   Genes: HLX50_07360

3. butanoyl-CoA:acetyl-CoA C-butanoyltransferase
   Acetyl-CoA-c0 + Butyryl-CoA-c0 => 3-Oxohexanoyl-CoA-c0 + CoA-c0  (c 8)
   Genes: HLX50_02140 or HLX50_04245 or HLX50_07185 or HLX50_08315 or HLX50_16200

4. butanoyl-CoA:acetyl-CoA C-butanoyltransferase
   3-Oxohexanoyl-CoA-c0 + CoA-c0 => Acetyl-CoA-c0 + Butyryl-CoA-c0  (c 8)
   Genes: HLX50_04830

5. Octanoyl-CoA:acetyl-CoA C-acyltransferase
   Octanoyl-CoA-c0 + Acetyl-CoA-c0 => 3-Oxodecanoyl-CoA-c0 + CoA-c0  (c 8)
   Genes: HLX50_02015 or HLX50_07825 or HLX50_08110 or HLX50_14995 or HLX50_23655

6. Octanoyl-CoA:acetyl-CoA C-acyltransferase
   3-Oxodecanoyl-CoA-c0 + CoA-c0 => Octanoyl-CoA-c0 + Acetyl-CoA-c0  (c 8)
   Genes: HLX50_05355 or HLX50_09775 or HLX50_10420 or HLX50_18945 or HLX50_19225

7. myristoyl-CoA:acetylCoA C-myristoyltransferase
   Acetyl-CoA-c0 + Myristoyl-CoA-c0 => 3-Oxopalmitoyl-CoA-c0 + CoA-c0  (c 8)
   Genes: HLX50_21085

8. myristoyl-CoA:acetylCoA C-myristoyltransferase
   3-Oxopalmitoyl-CoA-c0 + CoA-c0 => Acetyl-CoA-c0 + Myristoyl-CoA-c0  (c 8)
   Genes: HLX50_05355 or HLX50_09775 or HLX50_10420 or HLX50_18945 or HLX50_19225

9. Decanoyl-CoA:acetyl-CoA C-acyltransferase
   Decanoyl-CoA-c0 + Acetyl-CoA-c0 => 3-Oxododecanoyl-CoA-c0 + CoA-c0  (c 8)
   Genes: HLX50_02140 or HLX50_04245 or HLX50_07185 or HLX50_08315 or HLX50_16200

10. Decanoyl-CoA:acetyl-CoA C-acyltransferase
   3-Oxododecanoyl-CoA-c0 + CoA-c0 => Decanoyl-CoA-c0 + Acetyl-CoA-c0  (c 8)
   Genes: HLX50_12195

11. Hexanoyl-CoA:acetyl-CoA C-acyltransferase
   Hexanoyl-CoA-c0 + Acetyl-CoA-c0 => 3-Oxooctanoyl-CoA-c0 + CoA-c0  (c 8)
   Genes: HLX50_02140

12. Hexanoyl-CoA:acetyl-CoA C-acyltransferase
   3-Oxooctanoyl-CoA-c0 + CoA-c0 => Hexanoyl-CoA-c0 + Acetyl-CoA-c0  (c 8)
   Genes: HLX50_07960

13. Acyl-CoA:acetyl-CoA C-acyltransferase
   Acetyl-CoA-c0 + Acyl-CoA-c0 => CoA-c0 + 3-Oxoacyl-CoA-c0  (c 8)
   Genes: HLX50_11675 and HLX50_11670 and HLX50_22645

14. Acyl-CoA:acetyl-CoA C-acyltransferase
   CoA-c0 + 3-Oxoacyl-CoA-c0 => Acetyl-CoA-c0 + Acyl-CoA-c0  (c 8)
   Genes: HLX50_00165

15. Lauroyl-CoA:acetyl-CoA C-acyltransferase
   Acetyl-CoA-c0 + Lauroyl-CoA-c0 => 3-Oxotetradecanoyl-CoA-c0 + CoA-c0  (c 8)
   Genes: HLX50_21920

16. Lauroyl-CoA:acetyl-CoA C-acyltransferase
   3-Oxotetradecanoyl-CoA-c0 + CoA-c0 => Acetyl-CoA-c0 + Lauroyl-CoA-c0  (c 8)
   Genes: HLX50_10105

17. R07891
   Acetyl-CoA-c0 + OPC6-CoA-c0 => CoA-c0 + 3-Oxo-OPC8-CoA-c0  (c 8)
   Genes: HLX50_12585

18. Butanoate:CoA ligase (AMP-forming)
   ATP-c0 + Butyrate-c0 + CoA-c0 => H+-c0 + PPi-c0 + Butyryl-CoA-c0 + AMP-c0  (c 8)
   Genes: HLX50_02140 or HLX50_04245 or HLX50_08315

19. R05506
   H+-c0 + Acetyl-CoA-c0 + Benzoyl-CoA-c0 => CoA-c0 + Benzoyl acetyl-CoA-c0  (c 8)
   Genes: HLX50_04270 or HLX50_22380

20. acetyl-CoA C-acyltransferase, putative / 3-ketoacyl-CoA thiolase, putative
   3alpha,7alpha-Dihydroxy-5beta-24-oxocholestanoyl-CoA-c0 + CoA-c0 => Propionyl-CoA-c0 + Chenodeoxyglycocholoyl-CoA-c0  (c 8)
   Genes: HLX50_08530 or HLX50_11260 or HLX50_17800

21. R05506
   CoA-c0 + Benzoyl acetyl-CoA-c0 => H+-c0 + Acetyl-CoA-c0 + Benzoyl-CoA-c0  (c 8)

22. R07895
   Acetyl-CoA-c0 + OPC4-CoA-c0 => CoA-c0 + 3-Oxo-OPC6-CoA-c0  (c 8)
   Genes: (HLX50_12185 or HLX50_20740) and HLX50_12190

23. 7-methyl-3-oxo-6-octenoyl-CoA:acetyl-CoA C-acyltransferase
   CoA-c0 + 7-Methyl-3-oxo-6-octenoyl-CoA-c0 => Acetyl-CoA-c0 + 5-Methylhex-4-enoyl-CoA-c0  (c 8)
   Genes: HLX50_07270

24. R07899
   Acetyl-CoA-c0 + (+)-7-Isojasmonic acid CoA-c0 => CoA-c0 + 3-Oxo-OPC4-CoA-c0  (c 8)
   Genes: HLX50_04980 or HLX50_15330 or HLX50_16180

25. 3-methylcrotonyl-CoA:acetyl-CoA C-acyltransferase
   CoA-c0 + 5-Methyl-3-oxo-4-hexenoyl-CoA-c0 => H+-c0 + Acetyl-CoA-c0 + Dimethylacryloyl-CoA-c0  (c 8)
   Genes: HLX50_07270

26. R07937
   Acetyl-CoA-c0 + (4Z,7Z,10Z,13Z,16Z,19Z)-Docosahexaenoyl-CoA-c0 => CoA-c0 + (6Z,9Z,12Z,15Z,18Z,21Z)-3-Oxotetracosahexa-6,9,12,15,18,21-enoyl-CoA-c0  (c 8)
   Genes: HLX50_07270

27. 3-ketoacyl-CoA thiolase
   3-Oxostearoyl-CoA-c0 + CoA-c0 => H+-c0 + Acetyl-CoA-c0 + Palmitoyl-CoA-c0  (c 8)

28. R07953
   Acetyl-CoA-c0 + (4Z,7Z,10Z,13Z,16Z)-Docosapentaenoyl-CoA-c0 => CoA-c0 + (6Z,9Z,12Z,15Z,18Z)-3-Oxotetracosapenta-6,9,12,15,18-enoyl-CoA-c0  (c 8)
   Genes: HLX50_07270

29. R07891
   CoA-c0 + 3-Oxo-OPC8-CoA-c0 => Acetyl-CoA-c0 + OPC6-CoA-c0  (c 8)
   Genes: HLX50_04290

30. 7-methyl-3-oxo-6-octenoyl-CoA:acetyl-CoA C-acyltransferase
   Acetyl-CoA-c0 + 5-Methylhex-4-enoyl-CoA-c0 => CoA-c0 + 7-Methyl-3-oxo-6-octenoyl-CoA-c0  (c 8)
   Genes: HLX50_04290

31. R07895
   CoA-c0 + 3-Oxo-OPC6-CoA-c0 => Acetyl-CoA-c0 + OPC4-CoA-c0  (c 8)
   Genes: HLX50_04290

32. 3-methylcrotonyl-CoA:acetyl-CoA C-acyltransferase
   H+-c0 + Acetyl-CoA-c0 + Dimethylacryloyl-CoA-c0 => CoA-c0 + 5-Methyl-3-oxo-4-hexenoyl-CoA-c0  (c 8)
   Genes: HLX50_04290

33. R07899
   CoA-c0 + 3-Oxo-OPC4-CoA-c0 => Acetyl-CoA-c0 + (+)-7-Isojasmonic acid CoA-c0  (c 8)
   Genes: HLX50_04290

34. R07937
   CoA-c0 + (6Z,9Z,12Z,15Z,18Z,21Z)-3-Oxotetracosahexa-6,9,12,15,18,21-enoyl-CoA-c0 => Acetyl-CoA-c0 + (4Z,7Z,10Z,13Z,16Z,19Z)-Docosahexaenoyl-CoA-c0  (c 8)
   Genes: HLX50_04290

35. R07953
   CoA-c0 + (6Z,9Z,12Z,15Z,18Z)-3-Oxotetracosapenta-6,9,12,15,18-enoyl-CoA-c0 => Acetyl-CoA-c0 + (4Z,7Z,10Z,13Z,16Z)-Docosapentaenoyl-CoA-c0  (c 8)
   Genes: HLX50_04290

Genes: HLX50_08465, HLX50_19205, HLX50_02140, HLX50_04245, HLX50_08315, HLX50_07185, HLX50_16200, HLX50_02015, HLX50_07825, HLX50_08110, HLX50_14995, HLX50_23655, HLX50_21085, HLX50_08530, HLX50_11260, HLX50_17800, HLX50_11675, HLX50_11670, HLX50_22645, HLX50_21920, HLX50_12585, HLX50_12185, HLX50_20740, HLX50_12190, HLX50_04980, HLX50_15330, HLX50_16180, HLX50_07270, HLX50_07360, HLX50_04830, HLX50_05355, HLX50_09775, HLX50_10420, HLX50_18945, HLX50_19225, HLX50_12195, HLX50_07960, HLX50_04270, HLX50_22380, HLX50_00165, HLX50_10105, HLX50_04290